A KEGG organism pathway
Organism: Alkaliphilus metalliredigens (Prokaryotes > Bacteria > Clostridia > Alkaliphilus) (part 4 of 6)
Derived from the reference map by orthology, which does not show that the pathway is active here.

Reaction sequence 60:
Step 2: (R)-2-Methylmalate <=> 2-Methylmaleate. (R)-2-Methylmalate <=> 2-Methylmaleate + H2O (R03896, EC 4.2.1.35). Catalysed by 3-isopropylmalate/(R)-2-methylmalate dehydratase large subunit: Amet_2963, Amet_3457; 3-isopropylmalate/(R)-2-methylmalate dehydratase small subunit: Amet_2962, Amet_3456.
Step 3: 2-Methylmaleate <=> D-erythro-3-Methylmalate. 2-Methylmaleate + H2O <=> D-erythro-3-Methylmalate (R03898, EC 4.2.1.35). Catalysed by 3-isopropylmalate/(R)-2-methylmalate dehydratase large subunit: Amet_2963, Amet_3457; 3-isopropylmalate/(R)-2-methylmalate dehydratase small subunit: Amet_2962, Amet_3456.
Step 4: D-erythro-3-Methylmalate <=> 2-Oxobutanoate. 2-Oxobutanoate + CO2 + NADH + H+ <=> D-erythro-3-Methylmalate + NAD+ (R00994, EC 1.1.1.85). Catalysed by 3-isopropylmalate dehydrogenase: Amet_3455.

Reaction sequence 61 (genes listed for only part of it):
Step 1: Acetyl-CoA <=> Malonyl-CoA. Reaction R00742. No gene is listed for this step.
Step 2: Malonyl-CoA <=> Malonyl-[acyl-carrier protein]. Malonyl-CoA + Acyl-carrier protein <=> CoA + Malonyl-[acyl-carrier protein] (R01626, EC 2.3.1.39). Catalysed by [acyl-carrier-protein] S-malonyltransferase: Amet_2756.
Step 3: From the substrate of step 1: Acetyl-CoA <=> Acetyl-[acyl-carrier protein]. Reaction R01624. No gene is listed for this step.
Step 4: Acetyl-[acyl-carrier protein] + Malonyl-[acyl-carrier protein] <=> Acetoacetyl-[acp]. Reaction R04355 (Amet_2753), as in step 1 of reaction sequence 1.
Alternative to steps 3-4: Acetyl-CoA + Malonyl-[acyl-carrier protein] <=> Acetoacetyl-[acp]. Acetyl-CoA + Malonyl-[acyl-carrier protein] <=> Acetoacetyl-[acp] + CoA + CO2 (R10707, EC 2.3.1.180). Catalysed by 3-oxoacyl-[acyl-carrier-protein] synthase III: Amet_2758.

Reaction sequence 62 (genes listed for only part of it):
Step 1: UDP <=> dUDP. Reaction R02018. No gene is listed for this step.
Step 2: dUDP <=> dUTP. Reaction R02331. No gene is listed for this step.
Step 3: dUTP <=> dUMP. dUTP + H2O <=> dUMP + Diphosphate (R02100, EC 3.6.1.23). Catalysed by dUTP diphosphatase: Amet_0869.
Step 4: dUMP <=> dTMP. 5,10-Methylenetetrahydrofolate + dUMP + NADPH + H+ <=> Tetrahydrofolate + dTMP + NADP+ (R06613, EC 2.1.1.148). Catalysed by thymidylate synthase (FAD): Amet_4498.
Step 5: dTMP <=> dTDP. ATP + dTMP <=> ADP + dTDP (R02094, EC 2.7.4.9). Catalysed by dTMP kinase: Amet_0082.
Step 6: dTDP <=> dTTP. Reaction R02093. No gene is listed for this step.

Reaction sequence 63 (genes listed for only part of it):
Step 1: UDP-N-acetyl-alpha-D-glucosamine <=> UDP-N-acetyl-2-amino-2-deoxy-D-glucuronate. UDP-N-acetyl-alpha-D-glucosamine + 2 NAD+ + H2O <=> UDP-N-acetyl-2-amino-2-deoxy-D-glucuronate + 2 NADH + 2 H+ (R00421, EC 1.1.1.136). Catalysed by UDP-N-acetyl-D-glucosamine dehydrogenase: Amet_3439.
Step 2: UDP-N-acetyl-2-amino-2-deoxy-D-glucuronate <=> UDP-2-acetamido-2-deoxy-alpha-D-ribo-hex-3-uluronate. UDP-N-acetyl-2-amino-2-deoxy-D-glucuronate + NAD+ <=> UDP-2-acetamido-2-deoxy-alpha-D-ribo-hex-3-uluronate + NADH + H+ (R10140, EC 1.1.1.335). Catalysed by UDP-N-acetyl-2-amino-2-deoxyglucuronate dehydrogenase: Amet_3444.
Step 3: UDP-2-acetamido-2-deoxy-alpha-D-ribo-hex-3-uluronate <=> UDP-2-acetamido-3-amino-2,3-dideoxy-alpha-D-glucuronate. Reaction R10141. No gene is listed for this step.
Step 4: UDP-2-acetamido-3-amino-2,3-dideoxy-alpha-D-glucuronate <=> UDP-2,3-diacetamido-2,3-dideoxy-alpha-D-glucuronate. Acetyl-CoA + UDP-2-acetamido-3-amino-2,3-dideoxy-alpha-D-glucuronate <=> CoA + UDP-2,3-diacetamido-2,3-dideoxy-alpha-D-glucuronate (R10100, EC 2.3.1.201). Catalysed by UDP-2-acetamido-3-amino-2,3-dideoxy-glucuronate N-acetyltransferase: Amet_3445.
Step 5: UDP-2,3-diacetamido-2,3-dideoxy-alpha-D-glucuronate <=> UDP-2,3-diacetamido-2,3-dideoxy-alpha-D-mannuronate. Reaction R09600. No gene is listed for this step.

Reaction sequence 64 (genes listed for only part of it):
Step 1: 3-Phospho-D-glycerate <=> 3-Phosphonooxypyruvate. 3-Phospho-D-glycerate + NAD+ <=> 3-Phosphonooxypyruvate + NADH + H+ (R01513, EC 1.1.1.95). Catalysed by D-3-phosphoglycerate dehydrogenase / 2-oxoglutarate reductase: Amet_3604, Amet_4275.
Step 2: 3-Phosphonooxypyruvate <=> O-Phospho-L-serine. Reaction R04173. No gene is listed for this step.
Step 3: O-Phospho-L-serine <=> L-Serine. O-Phospho-L-serine + H2O <=> L-Serine + Orthophosphate (R00582, EC 3.1.3.3). Catalysed by phosphoserine phosphatase: Amet_2262; phosphoserine phosphatase: Amet_2630.

Reaction sequence 65 (genes listed for only part of it):
Step 1: Propanoyl-CoA <=> (S)-Methylmalonyl-CoA. Reaction R01859. No gene is listed for this step.
Step 2: (S)-Methylmalonyl-CoA <=> (R)-Methylmalonyl-CoA. (R)-Methylmalonyl-CoA <=> (S)-Methylmalonyl-CoA (R02765, EC 5.1.99.1). Catalysed by methylmalonyl-CoA/ethylmalonyl-CoA epimerase: Amet_4539.
Step 3: (R)-Methylmalonyl-CoA <=> Succinyl-CoA (R00833, EC 5.4.99.2). Catalysed by methylmalonyl-CoA mutase, N-terminal domain: Amet_4542; methylmalonyl-CoA mutase, C-terminal domain: Amet_4541.

Reaction sequence 66 (genes listed for only part of it):
Step 1: D-Galactose <=> alpha-D-Galactose (R10619, EC 5.1.3.3). Catalysed by aldose 1-epimerase: Amet_3800.
Step 2: alpha-D-Galactose <=> alpha-D-Galactose 1-phosphate. Reaction R01092. No gene is listed for this step.
Step 3: alpha-D-Galactose 1-phosphate + UDP-glucose <=> UDP-alpha-D-galactose + D-Glucose 1-phosphate. Reaction R00955. No gene is listed for this step.
Step 4: UDP-alpha-D-galactose <=> UDP-glucose. UDP-glucose <=> UDP-alpha-D-galactose (R00291, EC 5.1.3.2). Catalysed by UDP-glucose 4-epimerase: Amet_0302.

Reaction sequence 67:
Step 1: Starch <=> D-Glucose 1-phosphate. Starch + Orthophosphate <=> Amylose + D-Glucose 1-phosphate (R02111, EC 2.4.1.1). Catalysed by glycogen phosphorylase: Amet_1678, Amet_2945; 4-alpha-glucanotransferase: Amet_1677.
Step 2: D-Glucose 1-phosphate <=> D-Glucose 6-phosphate (R08639, EC 5.4.2.2). Catalysed by phosphoglucomutase: Amet_0707.

Reaction sequence 68 (genes listed for only part of it):
Step 1: L-Histidine <=> D-Histidine (R12313, EC 5.1.1.24). Catalysed by histidine racemase: Amet_2050.
Step 2: D-Histidine <=> (2S)-2-Amino-4-{[(1R)-1-carboxy-2-(1H-imidazol-4-yl)ethyl]amino}butanoate. S-Adenosyl-L-methionine + D-Histidine <=> (2S)-2-Amino-4-{[(1R)-1-carboxy-2-(1H-imidazol-4-yl)ethyl]amino}butanoate + 5'-Methylthioadenosine (R12341, EC 2.5.1.152). Catalysed by histidine 2-aminobutanoyltransferase: Amet_2051.
Step 3: (2S)-2-Amino-4-{[(1R)-1-carboxy-2-(1H-imidazol-4-yl)ethyl]amino}butanoate <=> Staphylopine. Reaction R12237. No gene is listed for this step.

Reaction sequence 69 (genes listed for only part of it):
Step 1: GMP <=> Guanosine. GMP + H2O <=> Guanosine + Orthophosphate (R01227, EC 3.1.3.5). Catalysed by 5'-nucleotidase: Amet_1732; 5'/3'-nucleotidase: Amet_2636; 2',3'-cyclic-nucleotide 2'-phosphodiesterase / 3'-nucleotidase / 5'-nucleotidase: Amet_0542, Amet_3609; 5'-nucleotidase / UDP-sugar diphosphatase: Amet_3610.
Step 2: Guanosine <=> Guanine. Guanosine + Orthophosphate <=> Guanine + alpha-D-Ribose 1-phosphate (R02147, EC 2.4.2.1). Catalysed by purine-nucleoside phosphorylase: Amet_2525, Amet_2526; purine-nucleoside phosphorylase: Amet_4228; purine-nucleoside/S-methyl-5'-thioadenosine phosphorylase / adenosine deaminase: Amet_2867.
Step 3: Guanine <=> Xanthine. Reaction R01676. No gene is listed for this step.
Step 4: Xanthine <=> Urate. Reaction R02103 or R02107. No gene is listed for this step.

Reaction sequence 70 (genes listed for only part of it):
Step 1: D-Mannose <=> D-Mannose 6-phosphate. Reaction R01326. No gene is listed for this step.
Step 2: D-Mannose 6-phosphate <=> D-Mannose 1-phosphate (R01818, EC 5.4.2.8). Catalysed by mannose-1-phosphate guanylyltransferase / phosphomannomutase: Amet_3538.
Step 3: D-Mannose 1-phosphate <=> GDP-mannose. GTP + D-Mannose 1-phosphate <=> Diphosphate + GDP-mannose (R00885, EC 2.7.7.13). Catalysed by mannose-1-phosphate guanylyltransferase / phosphomannomutase: Amet_3538.

Further reactions:
Hexanoyl-CoA <=> trans-Hex-2-enoyl-CoA. Hexanoyl-CoA + FAD <=> trans-Hex-2-enoyl-CoA + FADH2 (R04751, EC 1.3.8.1). Catalysed by butyryl-CoA dehydrogenase: Amet_3091.
3-Oxohexanoyl-CoA <=> Butanoyl-CoA + Acetyl-CoA. Acetyl-CoA + Butanoyl-CoA <=> CoA + 3-Oxohexanoyl-CoA (R01177, EC 2.3.1.9). Catalysed by acetyl-CoA C-acetyltransferase: Amet_4630.
Butanoyl-CoA <=> Crotonoyl-CoA. Butanoyl-CoA + FAD <=> FADH2 + Crotonoyl-CoA (R01175, EC 1.3.8.1). Catalysed by butyryl-CoA dehydrogenase: Amet_3091.
Acetoacetyl-CoA <=> Acetyl-CoA. 2 Acetyl-CoA <=> CoA + Acetoacetyl-CoA (R00238, EC 2.3.1.9). Catalysed by acetyl-CoA C-acetyltransferase: Amet_4630.
Propenoyl-CoA <=> Propanoyl-CoA. Propanoyl-CoA + NADP+ <=> Propenoyl-CoA + NADPH + H+ (R00919, EC 1.3.1.-). Catalysed by acrylyl-CoA reductase (NADPH): Amet_1700.
Catechol <=> 2-Hydroxymuconate semialdehyde. Catechol + Oxygen <=> 2-Hydroxymuconate semialdehyde (R00816, EC 1.13.11.2). Catalysed by catechol 2,3-dioxygenase: Amet_4725.
Acetaldehyde <=> Acetyl-CoA. Acetaldehyde + CoA + NAD+ <=> Acetyl-CoA + NADH + H+ (R00228, EC 1.2.1.10). Catalysed by acetaldehyde dehydrogenase (acetylating): Amet_0259, Amet_3824.
4-Methylcatechol <=> 2-Hydroxy-5-methyl-cis,cis-muconic semialdehyde. 4-Methylcatechol + Oxygen <=> 2-Hydroxy-5-methyl-cis,cis-muconic semialdehyde (R05295, EC 1.13.11.2). Catalysed by catechol 2,3-dioxygenase: Amet_4725.
2-Oxoglutarate + Acetyl-CoA <=> (R)-2-Hydroxybutane-1,2,4-tricarboxylate. Acetyl-CoA + H2O + 2-Oxoglutarate <=> (R)-2-Hydroxybutane-1,2,4-tricarboxylate + CoA (R00271, EC 2.3.3.14). Catalysed by homocitrate synthase NifV: Amet_1321, Amet_3515.
(R)-3-Hydroxybutanoyl-CoA <=> Crotonoyl-CoA. (R)-3-Hydroxybutanoyl-CoA <=> Crotonoyl-CoA + H2O (R03027, EC 4.2.1.55). Catalysed by 3-hydroxybutyryl-CoA dehydratase: Amet_3092.
(2S)-Ethylmalonyl-CoA <=> (2R)-Ethylmalonyl-CoA (R09979, EC 5.1.99.1). Catalysed by methylmalonyl-CoA/ethylmalonyl-CoA epimerase: Amet_4539.
2-Oxoglutarate <=> L-Glutamate. L-Glutamate + NADP+ + H2O <=> 2-Oxoglutarate + Ammonia + NADPH + H+ (R00248, EC 1.4.1.13). Catalysed by glutamate synthase (NADPH) large chain: Amet_3397; glutamate synthase (NADPH) small chain: Amet_0679.
L-Glutamate <=> L-threo-3-Methylaspartate. L-threo-3-Methylaspartate <=> L-Glutamate (R00262, EC 5.4.99.1). Catalysed by methylaspartate mutase sigma subunit: Amet_3416; methylaspartate mutase epsilon subunit: Amet_3415.
L-threo-3-Methylaspartate <=> Mesaconate. L-threo-3-Methylaspartate <=> Mesaconate + Ammonia (R03696, EC 4.3.1.2). Catalysed by methylaspartate ammonia-lyase: Amet_3414.
2,3-Dimethyl-5-phytylquinol <=> gamma-Tocopherol (R07502, EC 5.5.1.24). Catalysed by tocopherol cyclase: Amet_3459.
2-Methyl-6-phytylquinol <=> delta-Tocopherol (R07503, EC 5.5.1.24). Catalysed by tocopherol cyclase: Amet_3459.
6-Geranylgeranyl-2,3-dimethylbenzene-1,4-diol <=> gamma-Tocotrienol. gamma-Tocotrienol <=> 6-Geranylgeranyl-2,3-dimethylbenzene-1,4-diol (R10624, EC 5.5.1.24). Catalysed by tocopherol cyclase: Amet_3459.
6-Geranylgeranyl-2-methylbenzene-1,4-diol <=> delta-Tocotrienol. delta-Tocotrienol <=> 6-Geranylgeranyl-2-methylbenzene-1,4-diol (R10623, EC 5.5.1.24). Catalysed by tocopherol cyclase: Amet_3459.
trans-Anhydromevalonate 5-phosphate <=> Isopentenyl phosphate. trans-Anhydromevalonate 5-phosphate <=> Isopentenyl phosphate + CO2 (R12895, EC 4.1.1.126). Catalysed by flavin prenyltransferase: Amet_4582.
5-Aminopentanoate <=> 5-Oxopentanoate. 5-Aminopentanoate + 2-Oxoglutarate <=> 5-Oxopentanoate + L-Glutamate (R02274, EC 2.6.1.48). Catalysed by 4-aminobutyrate aminotransferase / (S)-3-amino-2-methylpropionate transaminase / 5-aminovalerate transaminase: Amet_0697.
5-Oxopentanoate <=> Glutarate. 5-Oxopentanoate + NAD+ + H2O <=> Glutarate + NADH + H+ (R02401, EC 1.2.1.20). Catalysed by succinate-semialdehyde dehydrogenase / glutarate-semialdehyde dehydrogenase: Amet_4338.
L-2-Aminoadipate <=> 2-Oxoadipate. L-2-Aminoadipate + 2-Oxoglutarate <=> 2-Oxoadipate + L-Glutamate (R01939, EC 2.6.1.39). Catalysed by 2-aminoadipate transaminase: Amet_0031.
Hydroxypyruvate <=> D-Glycerate. D-Glycerate + NAD+ <=> Hydroxypyruvate + NADH + H+ (R01388, EC 1.1.1.29). Catalysed by glycerate dehydrogenase: Amet_2953.
D-Glycerate <=> 2-Phospho-D-glycerate. D-Glycerate + ATP <=> 2-Phospho-D-glycerate + ADP (R08572, EC 2.7.1.165). Catalysed by glycerate 2-kinase: Amet_0678.
L-Glutamate <=> L-Glutamyl-tRNA(Glu). tRNA(Glu) + L-Glutamate + ATP <=> L-Glutamyl-tRNA(Glu) + Diphosphate + AMP (R05578, EC 6.1.1.24). Catalysed by nondiscriminating glutamyl-tRNA synthetase: Amet_4503.
2-Phosphoglycolate <=> Glycolate. 2-Phosphoglycolate + H2O <=> Glycolate + Orthophosphate (R01334, EC 3.1.3.18). Catalysed by phosphoglycolate phosphatase: Amet_2940.
Glycolate + Oxygen <=> Glyoxylate + Hydrogen peroxide (R00475, EC 1.1.3.15). Catalysed by glycolate dehydrogenase FAD-linked subunit: Amet_0445.
Glyoxylate + L-Glutamate <=> 2-Oxoglutarate + Glycine. Glycine + 2-Oxoglutarate <=> Glyoxylate + L-Glutamate (R00372, EC 2.6.1.-). Catalysed by 2-aminoadipate transaminase: Amet_0031.
Glyoxylate <=> Glycine. L-Alanine + Glyoxylate <=> Pyruvate + Glycine (R00369, EC 2.6.1.-). Catalysed by 2-aminoadipate transaminase: Amet_0031.
Uridine <=> alpha-D-Ribose 1-phosphate. Uridine + Orthophosphate <=> Uracil + alpha-D-Ribose 1-phosphate (R01876, EC 2.4.2.2). Catalysed by pyrimidine-nucleoside phosphorylase: Amet_2527.
D-Ribulose 1-phosphate <=> Glycerone phosphate. D-Ribulose 1-phosphate <=> Glycerone phosphate + Glycolaldehyde (R12696, EC 4.1.2.17). Catalysed by L-fuculose-phosphate aldolase: Amet_3758.
4-Hydroxy-3-polyprenylbenzoate <=> 2-Polyprenylphenol. 2-Polyprenylphenol + CO2 <=> 4-Hydroxy-3-polyprenylbenzoate (R04985, EC 4.1.1.98). Catalysed by flavin prenyltransferase: Amet_4582.
2,3,4,5-Tetrahydrodipicolinate <=> N-Acetyl-L-2-amino-6-oxopimelate. 2,3,4,5-Tetrahydrodipicolinate + Acetyl-CoA + H2O <=> N-Acetyl-L-2-amino-6-oxopimelate + CoA (R04364, EC 2.3.1.89). Catalysed by tetrahydrodipicolinate N-acetyltransferase: Amet_3195.
Xylitol <=> D-Xylulose. Xylitol + NAD+ <=> D-Xylulose + NADH + H+ (R01896, EC 1.1.1.14). Catalysed by L-iditol 2-dehydrogenase: Amet_0590.
D-Xylulose <=> D-Xylulose 5-phosphate. ATP + D-Xylulose <=> ADP + D-Xylulose 5-phosphate (R01639, EC 2.7.1.17). Catalysed by xylulokinase: Amet_0591, Amet_3794.
(3S)-3-Hydroxyadipyl-CoA <=> 3-Oxoadipyl-CoA. (3S)-3-Hydroxyadipyl-CoA + NAD+ <=> 3-Oxoadipyl-CoA + NADH + H+ (R06941, EC 1.1.1.157). Catalysed by 3-hydroxybutyryl-CoA dehydrogenase: Amet_4523.
(Z)-But-2-ene-1,2,3-tricarboxylate <=> (2S,3R)-3-Hydroxybutane-1,2,3-tricarboxylate. (2S,3R)-3-Hydroxybutane-1,2,3-tricarboxylate <=> (Z)-But-2-ene-1,2,3-tricarboxylate + H2O (R04425, EC 4.2.1.99). Catalysed by aconitate hydratase A / 2-methylisocitrate dehydratase: Amet_1320.
L-Leucine <=> 4-Methyl-2-oxopentanoate. L-Leucine + 2-Oxoglutarate <=> 4-Methyl-2-oxopentanoate + L-Glutamate (R01090, EC 2.6.1.42). Catalysed by branched-chain amino acid aminotransferase: Amet_0783, Amet_3334.
Oxaloacetate <=> L-Aspartate. L-Aspartate + 2-Oxoglutarate <=> Oxaloacetate + L-Glutamate (R00355, EC 2.6.1.1). Catalysed by aspartate aminotransferase: Amet_0504, Amet_2618, Amet_2653.
CO2 <=> Formylmethanofuran. Formylmethanofuran + 2 Oxidized ferredoxin + H2O <=> Methanofuran + 2 Reduced ferredoxin + CO2 + 2 H+ (R03015, EC 1.2.7.12). Catalysed by formylmethanofuran dehydrogenase subunit E: Amet_1509.
Anthraniloyl-CoA <=> 2-Methylquinolin-4-ol. Anthraniloyl-CoA + 2 Malonyl-CoA <=> 2-Methylquinolin-4-ol + 3 CO2 + 3 CoA (R12049, EC 2.3.1.-). Catalysed by acyl carrier protein: Amet_1223, Amet_2754.
Indoleglycerol phosphate <=> Indole. Indoleglycerol phosphate <=> Indole + D-Glyceraldehyde 3-phosphate (R02340, EC 4.2.1.20). Catalysed by tryptophan synthase alpha chain: Amet_1083; tryptophan synthase beta chain: Amet_1082.
3-Methyl-2-oxobutanoic acid <=> 2-Dehydropantoate. 5,10-Methylenetetrahydrofolate + 3-Methyl-2-oxobutanoic acid + H2O <=> Tetrahydrofolate + 2-Dehydropantoate (R01226, EC 2.1.2.11). Catalysed by 3-methyl-2-oxobutanoate hydroxymethyltransferase: Amet_1189.
Nitrogen <=> Ammonia. 16 ATP + Nitrogen + 8 Reduced ferredoxin + 8 H+ + 16 H2O <=> 16 Orthophosphate + 16 ADP + 8 Oxidized ferredoxin + 2 Ammonia + Hydrogen (R05185, EC 1.18.6.1). Catalysed by nitrogenase molybdenum-iron protein alpha chain: Amet_3521; nitrogenase iron protein NifH: Amet_3524; nitrogenase molybdenum-iron protein beta chain: Amet_3520.
7-Cyano-7-carbaguanine <=> 7-Aminomethyl-7-carbaguanine. 7-Aminomethyl-7-carbaguanine + 2 NADP+ <=> 7-Cyano-7-carbaguanine + 2 NADPH + 2 H+ (R07605, EC 1.7.1.13). Catalysed by 7-cyano-7-deazaguanine reductase: Amet_4435.
Acetyl-CoA <=> 5-Methyl-5,6,7,8-tetrahydromethanopterin. Acetyl-CoA + 5,6,7,8-Tetrahydromethanopterin <=> CoA + 5-Methyl-5,6,7,8-tetrahydromethanopterin + CO (R09096). Catalysed by acetyl-CoA decarbonylase/synthase, CODH/ACS complex subunit delta: Amet_2025; acetyl-CoA decarbonylase/synthase, CODH/ACS complex subunit gamma: Amet_2026.
Cadaverine <=> 5-Aminopentanal. Cadaverine + 2-Oxoglutarate <=> 5-Aminopentanal + L-Glutamate (R12214, EC 2.6.1.82). Catalysed by putrescine aminotransferase: Amet_4317.
Thiamin monophosphate <=> Thiamine. Thiamin monophosphate + H2O <=> Thiamine + Orthophosphate (R02135, EC 3.1.3.100). Catalysed by ribosome biogenesis GTPase / thiamine phosphate phosphatase: Amet_2778.
Thiamine <=> Thiamin diphosphate. ATP + Thiamine <=> AMP + Thiamin diphosphate (R00619, EC 2.7.6.2). Catalysed by thiamine pyrophosphokinase: Amet_2776.
3-Ureidopropionate <=> beta-Alanine. 3-Ureidopropionate + H2O <=> beta-Alanine + CO2 + Ammonia (R00905, EC 3.5.1.6). Catalysed by beta-ureidopropionase: Amet_0691.
(R)-3-Ureidoisobutyrate <=> (R)-3-Amino-2-methylpropanoate. (R)-3-Ureidoisobutyrate + H2O <=> (R)-3-Amino-2-methylpropanoate + CO2 + Ammonia (R04666, EC 3.5.1.6). Catalysed by beta-ureidopropionase: Amet_0691.
Dethiobiotin <=> Biotin. Dethiobiotin + Sulfur donor + 2 S-Adenosyl-L-methionine + 2 e- + 2 H+ <=> Biotin + 2 L-Methionine + 2 5'-Deoxyadenosine (R01078, EC 2.8.1.6). Catalysed by biotin synthase: Amet_3241, Amet_4104.
(S)-Allantoin <=> Allantoate. (S)-Allantoin + H2O <=> Allantoate (R02425, EC 3.5.2.5). Catalysed by allantoinase: Amet_4584.
Maleic acid <=> Fumarate (R01087, EC 5.2.1.1). Catalysed by maleate isomerase: Amet_1195.
L-Threonine <=> 2-Oxobutanoate. L-Threonine <=> 2-Oxobutanoate + Ammonia (R00996, EC 4.3.1.19). Catalysed by threonine dehydratase: Amet_0540, Amet_3404.
S-Adenosyl-L-homocysteine <=> S-Ribosyl-L-homocysteine. S-Adenosyl-L-homocysteine + H2O <=> S-Ribosyl-L-homocysteine + Adenine (R00194, EC 3.2.2.9). Catalysed by adenosylhomocysteine nucleosidase: Amet_2799.
Ammonia <=> L-Glutamine. ATP + L-Glutamate + Ammonia <=> ADP + Orthophosphate + L-Glutamine (R00253, EC 6.3.1.2). Catalysed by glutamine synthetase: Amet_1269, Amet_1302, Amet_3386.
L-Arginine <=> L-Ornithine + Urea. L-Arginine + H2O <=> L-Ornithine + Urea (R00551, EC 3.5.3.1). Catalysed by arginase: Amet_4424.
D-Glyceraldehyde <=> D-Glycerate. D-Glyceraldehyde + H2O + Oxidized ferredoxin <=> D-Glycerate + H+ + Reduced ferredoxin (R08571, EC 1.2.7.5). Catalysed by aldehyde:ferredoxin oxidoreductase: Amet_0699, Amet_3157, Amet_4643.
D-glycero-beta-D-manno-Heptose 1,7-bisphosphate <=> D-glycero-beta-D-manno-Heptose 1-phosphate. D-glycero-beta-D-manno-Heptose 1,7-bisphosphate + H2O <=> D-glycero-beta-D-manno-Heptose 1-phosphate + Orthophosphate (R05647, EC 3.1.3.82). Catalysed by D-glycero-D-manno-heptose 1,7-bisphosphate phosphatase: Amet_1184.
Propanoyl-CoA <=> Propenoyl-CoA. Electron-transferring flavoprotein + Propanoyl-CoA <=> Reduced electron-transferring flavoprotein + Propenoyl-CoA (R04432, EC 1.3.8.1). Catalysed by butyryl-CoA dehydrogenase: Amet_3091.
L-Serine <=> Pyruvate. L-Serine <=> Pyruvate + Ammonia (R00220, EC 4.3.1.17, 4.3.1.19). Catalysed by L-serine dehydratase: Amet_2317, Amet_2318; threonine dehydratase: Amet_0540, Amet_3404.
L-Glutamate + L-Cysteine <=> gamma-L-Glutamyl-L-cysteine. ATP + L-Glutamate + L-Cysteine <=> ADP + Orthophosphate + gamma-L-Glutamyl-L-cysteine (R00894, EC 6.3.2.2). Catalysed by glutamate---cysteine ligase: Amet_4636.
Decaprenol phosphate + UDP-N-acetyl-D-glucosamine <=> GlcNAc-pyrophosphoryldecaprenol. UDP-N-acetyl-D-glucosamine + Decaprenol phosphate <=> UMP + GlcNAc-pyrophosphoryldecaprenol (R12075, EC 2.7.8.35). Catalysed by UDP-GlcNAc:undecaprenyl-phosphate/decaprenyl-phosphate GlcNAc-1-phosphate transferase: Amet_0341.
2-Oxo-2,3-dihydrofuran-5-acetate <=> 3-Oxoadipate. 2-Oxo-2,3-dihydrofuran-5-acetate + H2O <=> 3-Oxoadipate (R02991, EC 3.1.1.24). Catalysed by 3-oxoadipate enol-lactonase: Amet_1907.
Adenylyl sulfate <=> Sulfite. AMP + Sulfite + FAD <=> Adenylyl sulfate + FADH2 (R08553, EC 1.8.99.2). Catalysed by adenylylsulfate reductase, subunit A: Amet_3495; adenylylsulfate reductase, subunit B: Amet_3494.
1-Acyl-sn-glycerol 3-phosphate <=> Phosphatidate. Phosphatidate + CoA <=> 1-Acyl-sn-glycerol 3-phosphate + Acyl-CoA (R02241, EC 2.3.1.51). Catalysed by 1-acyl-sn-glycerol-3-phosphate acyltransferase: Amet_1442, Amet_2626.
dTDP-4-dehydro-beta-L-rhamnose <=> dTDP-L-rhamnose. dTDP-L-rhamnose + NADP+ <=> dTDP-4-dehydro-beta-L-rhamnose + NADPH + H+ (R02777, EC 1.1.1.133). Catalysed by dTDP-4-dehydrorhamnose reductase: Amet_2451.
(S)-1-Pyrroline-5-carboxylate <=> L-Proline. L-Proline + NAD+ <=> (S)-1-Pyrroline-5-carboxylate + NADH + H+ (R01248, EC 1.5.1.2). Catalysed by pyrroline-5-carboxylate reductase: Amet_2533.
Ectoine <=> N(alpha)-Acetyl-L-2,4-diaminobutyrate. Ectoine + H2O <=> N(alpha)-Acetyl-L-2,4-diaminobutyrate (R09800, EC 3.5.4.44). Catalysed by ectoine hydrolase: Amet_1194.
D-glycero-alpha-D-manno-Heptose 1,7-bisphosphate <=> D-glycero-alpha-D-manno-Heptose 1-phosphate. D-glycero-alpha-D-manno-Heptose 1,7-bisphosphate + H2O <=> D-glycero-alpha-D-manno-Heptose 1-phosphate + Orthophosphate (R09771, EC 3.1.3.83). Catalysed by D-glycero-D-manno-heptose 1,7-bisphosphate phosphatase: Amet_1184.
1,6-Anhydro-N-acetyl-beta-muramate <=> N-Acetylmuramic acid 6-phosphate. ATP + 1,6-Anhydro-N-acetyl-beta-muramate + H2O <=> ADP + N-Acetylmuramic acid 6-phosphate (R12755, EC 2.7.1.170). Catalysed by anhydro-N-acetylmuramic acid kinase: Amet_4183.
alpha-D-Glucose 6-phosphate <=> D-Glucose 1-phosphate. D-Glucose 1-phosphate <=> alpha-D-Glucose 6-phosphate (R00959, EC 5.4.2.2). Catalysed by phosphoglucomutase: Amet_0707.
L-Ornithine <=> D-Ornithine (R00672, EC 5.1.1.12). Catalysed by ornithine racemase: Amet_2373.
L-Arogenate <=> L-Phenylalanine. L-Arogenate <=> L-Phenylalanine + H2O + CO2 (R00691, EC 4.2.1.51). Catalysed by prephenate dehydratase: Amet_0648.
CO <=> Acetyl-CoA. Acetyl-CoA + Tetrahydrosarcinapterin <=> CoA + 5-Methyl-H4SPT + CO (R10219). Catalysed by acetyl-CoA decarbonylase/synthase, CODH/ACS complex subunit delta: Amet_2025; acetyl-CoA decarbonylase/synthase, CODH/ACS complex subunit gamma: Amet_2026.
Nitrite <=> Ammonia. Ammonia + 2 H2O + 6 Ferricytochrome c <=> Nitrite + 6 Ferrocytochrome c + 6 H+ (R05712, EC 1.7.2.2). Catalysed by nitrite reductase (cytochrome c-552): Nitrite reductase (cytochrome (Amet_2920).
Ubiquinone + NADH + H+ => Ubiquinol + NAD+. Ubiquinone + NADH + H+ + 4 H+ <=> Ubiquinol + NAD+ + 4 H+ (R11945, EC 7.1.1.2). Catalysed by NADH-quinone oxidoreductase subunit E: Amet_3094; NADH-quinone oxidoreductase subunit F: Amet_3095; NADH-quinone oxidoreductase subunit G: Amet_0641, Amet_4099, Amet_4107.
D-Ribose 5-phosphate <=> 5-Phospho-alpha-D-ribose 1-diphosphate. ATP + D-Ribose 5-phosphate <=> AMP + 5-Phospho-alpha-D-ribose 1-diphosphate (R01049, EC 2.7.6.1). Catalysed by ribose-phosphate pyrophosphokinase: Amet_0157.
2-Oxoadipate <=> Glutaryl-CoA. 2-Oxoadipate + CoA + NAD+ <=> Glutaryl-CoA + CO2 + NADH + H+ (R01933, EC 1.2.1.-). Catalysed by dihydrolipoyl dehydrogenase: Amet_1254, Amet_2023.
Malonyl-[acyl-carrier protein] + Hexadecanoyl-[acp] <=> 3-Oxostearoyl-[acp]. Hexadecanoyl-[acp] + Malonyl-[acyl-carrier protein] <=> 3-Oxostearoyl-[acp] + Acyl-carrier protein + CO2 (R07762, EC 2.3.1.179). Catalysed by 3-oxoacyl-[acyl-carrier-protein] synthase II: Amet_2753.
3-Oxostearoyl-[acp] <=> (3R)-3-Hydroxyoctadecanoyl-[acyl-carrier protein]. 3-Oxostearoyl-[acp] + NADPH + H+ <=> (3R)-3-Hydroxyoctadecanoyl-[acyl-carrier protein] + NADP+ (R07763, EC 1.1.1.100). Catalysed by 3-oxoacyl-[acyl-carrier protein] reductase: Amet_2755, Amet_4631.
(3R)-3-Hydroxyoctadecanoyl-[acyl-carrier protein] <=> (2E)-Octadecenoyl-[acp]. (3R)-3-Hydroxyoctadecanoyl-[acyl-carrier protein] <=> (2E)-Octadecenoyl-[acp] + H2O (R07764, EC 2.3.1.-, 4.2.1.-). Catalysed by 3-hydroxyacyl-[acyl-carrier-protein] dehydratase: Amet_0372.
(2E)-Octadecenoyl-[acp] <=> Octadecanoyl-[acyl-carrier protein]. (2E)-Octadecenoyl-[acp] + NADH + H+ <=> Octadecanoyl-[acyl-carrier protein] + NAD+ (R07765, EC 1.3.1.9). Catalysed by enoyl-[acyl-carrier protein] reductase II: Amet_2757.
Octanoic acid <=> [Lipoyl-carrier protein E2]-N6-octanoyl-L-lysine. ATP + Octanoic acid + Lipoyl-carrier protein E2 <=> [Lipoyl-carrier protein E2]-N6-octanoyl-L-lysine + AMP + Diphosphate (R12429, EC 6.3.1.20). Catalysed by lipoate---protein ligase: Amet_3205.
CoA <=> Acyl-carrier protein. CoA + Apo-[acyl-carrier protein] <=> Adenosine 3',5'-bisphosphate + Acyl-carrier protein (R01625, EC 2.7.8.7). Catalysed by holo-[acyl-carrier protein] synthase: Amet_4147.
Butanoyl-CoA <=> Acetoacetyl-CoA. Butanoyl-CoA + Acetoacetate <=> Butanoic acid + Acetoacetyl-CoA (R01365, EC 2.8.3.9). Catalysed by acetate CoA/acetoacetate CoA-transferase alpha subunit: Amet_4247; acetate CoA/acetoacetate CoA-transferase beta subunit: Amet_4246.
Acetoacetyl-CoA <=> Acetoacetate. Acetoacetyl-CoA + Acetate <=> Acetoacetate + Acetyl-CoA (R01359, EC 2.8.3.8). Catalysed by acetate CoA/acetoacetate CoA-transferase alpha subunit: Amet_4247; acetate CoA/acetoacetate CoA-transferase beta subunit: Amet_4246.
Acetoacetyl-CoA <=> (S)-3-Hydroxybutanoyl-CoA. (S)-3-Hydroxybutanoyl-CoA + NADP+ <=> Acetoacetyl-CoA + NADPH + H+ (R01976, EC 1.1.1.157). Catalysed by 3-hydroxybutyryl-CoA dehydrogenase: Amet_4523.
3-Oxopropanoate <=> beta-Alanine. beta-Alanine + 2-Oxoglutarate <=> 3-Oxopropanoate + L-Glutamate (R00908, EC 2.6.1.19). Catalysed by 4-aminobutyrate aminotransferase: Amet_0510; 4-aminobutyrate aminotransferase / (S)-3-amino-2-methylpropionate transaminase / 5-aminovalerate transaminase: Amet_0697.
Propanoyl-CoA <=> Propanoyl phosphate. Propanoyl-CoA + Orthophosphate <=> Propanoyl phosphate + CoA (R00921, EC 2.3.1.8). Catalysed by putative phosphotransacetylase: Amet_2898, Amet_3823.
L-Glutamate <=> L-Glutamine. L-Glutamine + H2O <=> L-Glutamate + Ammonia (R00256, EC 3.5.1.2, 6.3.5.5). Catalysed by glutaminase: Amet_3642; carbamoyl-phosphate synthase large subunit: Amet_3378, Amet_4210; carbamoyl-phosphate synthase small subunit: Amet_3379, Amet_4211; phosphoribosylformylglycinamidine synthase subunit PurQ / glutaminase: Amet_0920.
2-Oxoglutaramate <=> 2-Oxoglutarate. 2-Oxoglutaramate + H2O <=> 2-Oxoglutarate + Ammonia (R00269, EC 3.5.1.3). Catalysed by omega-amidase: Amet_3200.
L-Glutamate <=> D-Glutamate (R00260, EC 5.1.1.3). Catalysed by glutamate racemase: Amet_1376.
2-Oxoglutarate <=> L-Glutamate. 2 L-Glutamate + NADP+ <=> L-Glutamine + 2-Oxoglutarate + NADPH + H+ (R00114, EC 1.4.1.13). Catalysed by glutamate synthase (NADPH) large chain: Amet_3397; glutamate synthase (NADPH) small chain: Amet_0679.
2-Oxoglutarate <=> L-Glutamate. L-Glutamate + NAD+ + H2O <=> 2-Oxoglutarate + Ammonia + NADH + H+ (R00243, EC 1.4.1.2). Catalysed by glutamate dehydrogenase: Amet_0815, Amet_1191.
(4R)-4-Hydroxy-2-oxoglutarate <=> L-erythro-4-Hydroxyglutamate. L-erythro-4-Hydroxyglutamate + 2-Oxoglutarate <=> (4R)-4-Hydroxy-2-oxoglutarate + L-Glutamate (R05052, EC 2.6.1.1). Catalysed by aspartate aminotransferase: Amet_0504, Amet_2618, Amet_2653.
Glyoxylate <=> Glycolate. Glycolate + Acceptor <=> Glyoxylate + Reduced acceptor (R00476, EC 1.1.99.14). Catalysed by glycolate dehydrogenase FAD-linked subunit: Amet_0445.
Glycine <=> L-2-Amino-3-oxobutanoic acid. Acetyl-CoA + Glycine <=> CoA + L-2-Amino-3-oxobutanoic acid (R00371, EC 2.3.1.29). Catalysed by glycine C-acetyltransferase: Amet_3634.
Glycine <=> L-Threonine. L-Threonine <=> Glycine + Acetaldehyde (R00751, EC 4.1.2.48). Catalysed by threonine aldolase: Amet_2445, Amet_3510.
Ammonia <=> Hydroxylamine. Ammonia + NAD+ + H2O <=> Hydroxylamine + NADH + H+ (R00143, EC 1.7.99.1). Catalysed by hydroxylamine reductase: Amet_1446, Amet_4560.
Ammonia <=> Carbamoyl phosphate. ATP + Ammonia + HCO3- <=> ADP + Carbamoyl phosphate + H2O (R00150, EC 2.7.2.2). Catalysed by carbamate kinase: Amet_4607.
L-Aspartate <=> D-Aspartate (R00491, EC 5.1.1.13). Catalysed by aspartate racemase: Amet_4258.
Methylphosphonate <=> alpha-D-Ribose 1-methylphosphonate 5-triphosphate. ATP + Methylphosphonate <=> alpha-D-Ribose 1-methylphosphonate 5-triphosphate + Adenine (R10185, EC 2.7.8.37). Catalysed by alpha-D-ribose 1-methylphosphonate 5-triphosphate synthase subunit PhnL: Amet_1158; alpha-D-ribose 1-methylphosphonate 5-triphosphate synthase subunit PhnI: Amet_1154; alpha-D-ribose 1-methylphosphonate 5-triphosphate synthase subunit PhnH: Amet_1153; alpha-D-ribose 1-methylphosphonate 5-triphosphate synthase subunit PhnG: Amet_1152.
alpha-D-Ribose 1-methylphosphonate 5-triphosphate <=> alpha-D-Ribose 1-methylphosphonate 5-phosphate. alpha-D-Ribose 1-methylphosphonate 5-triphosphate + H2O <=> alpha-D-Ribose 1-methylphosphonate 5-phosphate + Diphosphate (R10186, EC 3.6.1.63). Catalysed by alpha-D-ribose 1-methylphosphonate 5-triphosphate diphosphatase: Amet_1157.
alpha-D-Ribose 1-methylphosphonate 5-phosphate <=> alpha-D-Ribose 1,2-cyclic phosphate 5-phosphate. alpha-D-Ribose 1-methylphosphonate 5-phosphate + S-Adenosyl-L-methionine + Reduced acceptor <=> alpha-D-Ribose 1,2-cyclic phosphate 5-phosphate + Methane + L-Methionine + 5'-Deoxyadenosine + Acceptor (R10204, EC 4.7.1.1). Catalysed by alpha-D-ribose 1-methylphosphonate 5-phosphate C-P lyase: Amet_1155.
(S)-Lactate <=> Lactoyl-CoA. Lactoyl-CoA + Propanoate <=> (S)-Lactate + Propanoyl-CoA (R01449, EC 2.8.3.1). Catalysed by propionate CoA-transferase: Amet_4532.
(S)-Lactate <=> (R)-Lactate (R01450, EC 5.1.2.1). Catalysed by lactate racemase: Amet_0538, Amet_0564, Amet_3746, Amet_3891.
Pyruvate <=> (R)-Lactate. (R)-Lactate + 2 Ferricytochrome c <=> Pyruvate + 2 Ferrocytochrome c + 2 H+ (R00197, EC 1.1.2.4). Catalysed by D-lactate dehydrogenase (cytochrome): Amet_0764.
Pyruvate <=> Acetyl-CoA. Acetyl-CoA + Formate <=> CoA + Pyruvate (R00212, EC 2.3.1.54). Catalysed by formate C-acetyltransferase: Amet_2211.
L-Cysteate <=> 3-Sulfopyruvate. L-Cysteate + 2-Oxoglutarate <=> 3-Sulfopyruvate + L-Glutamate (R02433, EC 2.6.1.1). Catalysed by aspartate aminotransferase: Amet_0504, Amet_2618, Amet_2653.
D-Alanine <=> D-Alanyl-D-alanine. ATP + 2 D-Alanine <=> ADP + Orthophosphate + D-Alanyl-D-alanine (R01150, EC 6.3.2.4). Catalysed by D-alanine-D-alanine ligase: Amet_2954, Amet_3710, Amet_3744, Amet_4591.
D-Cysteine <=> Pyruvate. D-Cysteine + H2O <=> Hydrogen sulfide + Ammonia + Pyruvate (R01874, EC 4.4.1.15). Catalysed by D-cysteine desulfhydrase: Amet_0592.
3-Sulfinylpyruvate <=> 3-Sulfino-L-alanine. 3-Sulfino-L-alanine + 2-Oxoglutarate <=> 3-Sulfinylpyruvate + L-Glutamate (R02619, EC 2.6.1.1). Catalysed by aspartate aminotransferase: Amet_0504, Amet_2618, Amet_2653.
L-Cysteine + [Enzyme]-cysteine <=> [Enzyme]-S-sulfanylcysteine. [Enzyme]-cysteine + L-Cysteine <=> [Enzyme]-S-sulfanylcysteine + L-Alanine (R07460, EC 2.8.1.7). Catalysed by cysteine desulfurase: Amet_2205, Amet_2453.

Name of this pathway: Metabolic pathways - Alkaliphilus metalliredigens
KEGG pathway amt01100
